Organism: Mus musculus
Category: Metabolic
Propagated by homology from PW034381

Steps:
1. NADH + Dihydroxyacetone phosphate + Hydrogen Ion => NAD + Glycerol 3-phosphate; catalysed by Glycerol-3-phosphate dehydrogenase [NAD(+)], cytoplasmic (Gpd1)
2. Nonadecanoyl-CoA + Glycerol 3-phosphate => Coenzyme A + LPA(19:0/0:0); catalysed by Glycerol-3-phosphate acyltransferase 1, mitochondrial (Gpam)
3. Transport: LPA(19:0/0:0) [Mitochondrial Outer Membrane] => LPA(19:0/0:0) [Endoplasmic Reticulum Membrane]
4. Anteisopentacosanoyl-CoA + LPA(19:0/0:0) => Coenzyme A + PA(19:0/a-25:0); catalysed by 1-acyl-sn-glycerol-3-phosphate acyltransferase beta (Agpat2)
5. Water + PA(19:0/a-25:0) => DG(19:0/a-25:0/0:0) + Phosphate; catalysed by Phosphatidate phosphatase LPIN1 (Lpin1)
6. DG(19:0/a-25:0/0:0) + Tetradecanoyl-CoA => Coenzyme A + TG(19:0/a-25:0/14:0); catalysed by Diacylglycerol O-acyltransferase 1 (Dgat1)

Linked pathways:
Glycolysis via Dihydroxyacetone phosphate

Proteins:
Diacylglycerol O-acyltransferase 1 (Dgat1, Q9Z2A7); Glycerol-3-phosphate acyltransferase 1, mitochondrial (Gpam, Q61586); Phosphatidate phosphatase LPIN1 (Lpin1, Q91ZP3); 1-acyl-sn-glycerol-3-phosphate acyltransferase beta (Agpat2, Q8K3K7); Glycerol-3-phosphate dehydrogenase [NAD(+)], cytoplasmic (Gpd1, P13707)

Metabolites:
Anteisopentacosanoyl-CoA; Coenzyme A; DG(19:0/a-25:0/0:0); Dihydroxyacetone phosphate; Glycerol 3-phosphate; Hydrogen Ion; LPA(19:0/0:0); NAD; NADH; Nonadecanoyl-CoA; PA(19:0/a-25:0); Phosphate; TG(19:0/a-25:0/14:0); Tetradecanoyl-CoA; Water

Description:
A triglyceride (TG, triacylglycerol, TAG, or triacylglyceride) is an ester derived from glycerol and three fatty acids. Triglycerides are the main constituents of body fat in humans and other animals, as well as vegetable fat. They are also present in the blood to enable the bidirectional transference of adipose fat and blood glucose from the liver, and are a major component of human skin oils (Wikipedia). De novo biosynthesis of triglycerides is also known as the phosphatidic acid pathway, and it is mainly associated with the liver and adipose tissue. All membrane-localized enzymes are coloured dark green in the image. First, dihydroxyacetone phosphate (or glycerone phosphate) from glycolysis is used by the cytosolic enzyme glycerol-3-phosphate dehydrogenase [NAD(+)] to synthesize sn-glycerol 3-phosphate. Second, the mitochondrial outer membrane enzyme glycerol-3-phosphate acyltransferase esterifies an acyl-group to the sn-1 position of sn-glycerol 3-phosphate to form 1-acyl-sn-glycerol 3-phosphate (lysophosphatidic acid or LPA). The next three steps are localized to the endoplasmic reticulum membrane. The enzyme 1-acyl-sn-glycerol-3-phosphate acyltransferase converts LPA into phosphatidic acid (1,2-diacyl-sn-glycerol 3-phosphate) by esterifying an acyl-group to the sn-2 position of the glycerol backbone. Next, magnesium-dependent phosphatidate phosphatase catalyzes the conversion of phosphatidic acid into diacylglycerol. Last, the enzyme diacylglycerol O-acyltransferase synthesizes triacylglycerol from diacylglycerol and a fatty acyl-CoA.

References:
PMID 8944226

Pathway: De Novo Triacylglycerol Biosynthesis TG(19:0/a-25:0/14:0) (SMP0101686, PW102726)